OptFlux repository model iIT341: Reactions with no subsystem
Organism: Helicobacter pylori 26695
1 reaction.

reaction | equation | compartment | EC | gene rule | PMID
BiomassHP_published: growth demand | 0.05 5-Methyltetrahydrofolate + 5e-05 Acetyl-CoA + 0.488 L-Alanine + 0.001 AMP + 0.281 L-Arginine + 0.229 L-Asparagine + 0.229 L-Aspartate + 45.7318 ATP + 6e-06 Biotin + 0.027907 Cardiolipin (Hpylori) + 6e-06 CoA + 0.126 CTP + 0.087 L-Cysteine + 0.0247 dATP + 0.0254 dCTP + 0.0254 dGTP + 0.0247 dTTP + 1e-05 FAD + 0.25 L-Glutamine + 0.25 L-Glutamate + 0.582 Glycine + 0.203 GTP + 45.5608 H2O + 0.09 L-Histidine + 0.276 L-Isoleucine + 0.428 L-Leucine + 0.0084 Lipopolysacharide Hp specific + 0.326 L-Lysine + 0.146 L-Methionine + 6e-06 Menaquinone 6 + 0.00215 NAD+ + 5e-05 NADH + 0.00013 NADP+ + 0.0004 NADPH + 0.074894 Phosphatidylethanolamine Hp specific + 0.0276 Peptidoglycan subunit of Escherichia coli + 0.016354 Phosphatidylglycerol Hp specific + 0.176 L-Phenylalanine + 6e-06 Protoheme + 0.21 L-Proline + 0.003374 Phosphatidylserine Hp specific + 0.035 Putrescine + 0.205 L-Serine + 0.007 Spermidine + 3e-06 Succinyl-CoA + 6e-06 Thiamin + 0.241 L-Threonine + 0.054 L-Tryptophan + 0.131 L-Tyrosine + 0.003 UDPglucose + 0.136 UTP + 0.402 L-Valine => 45.5608 ADP + 45.5608 H+ + 45.5628 Phosphate + 0.7302 Diphosphate | cytosol | - | - | -